Thiamine metabolism in Ornithobacterium rhinotracheale DSM 15997
Subsystem of KBase model GCF_000265465.1, a genome-scale metabolic model of Ornithobacterium rhinotracheale DSM 15997. It holds 6 reactions and 5 genes.
The model file names no subsystems; reactions are grouped by the subsystem or pathway that their identifiers have in BiGG, VMH, KEGG or MetaCyc, so a group may be only a fragment of its pathway.

1. ATP:4-amino-5-hydroxymethyl-2-methylpyrimidine 5-phosphotransferase, EC 2.7.1.49
   ATP + Toxopyrimidine <=> ADP + H+ + 4-Amino-5-phosphomethyl-2-methylpyrimidine  (cytosol)
   Genes: thiD
   KEGG R03471

2. ATP:4-amino-2-methyl-5-phosphomethylpyrimidine phosphotransferase, EC 2.7.4.7
   ATP + H+ + 4-Amino-5-phosphomethyl-2-methylpyrimidine <=> ADP + 4-Amino-2-methyl-5-diphosphomethylpyrimidine  (cytosol)
   Genes: thiD
   KEGG R04509

3. 2-methyl-4-amino-5-hydroxymethylpyrimidine-diphosphate:4-methyl-5-(2-phosphoethyl)-thiazole 2-methyl-4-aminopyridine-5-methenyltransferase, EC 2.5.1.3
   4-Methyl-5--2-phosphoethyl-thiazole + 4-Amino-2-methyl-5-diphosphomethylpyrimidine <=> PPi + Thiamine phosphate  (cytosol)
   Genes: ORNRH_RS11100
   KEGG R03223

4. ATP:thiamin-phosphate phosphotransferase, EC 2.7.4.16
   ATP + H+ + Thiamine phosphate <=> ADP + TPP  (cytosol)
   Genes: thiL
   KEGG R00617

5. ATP:thiamine diphosphotransferase, EC 2.7.6.2
   ATP + Thiamin <=> AMP + TPP + H+  (cytosol)
   Genes: ORNRH_RS02770
   KEGG R00619

6. 1-Deoxy-D-xylulose-5-phosphate pyruvate-lyase (carboxylating), EC 2.2.1.7
   Pyruvate + H+ + Glyceraldehyde3-phosphate => CO2 + 1-deoxy-D-xylulose5-phosphate  (cytosol)
   Genes: ORNRH_RS08460
   KEGG R05636

Genes: ORNRH_RS11100, thiD, ORNRH_RS02770, ORNRH_RS08460, thiL